Pathway: Methane metabolism - Promicromonospora sp. MS192
KEGG pathway proz00680
Organism: Promicromonospora sp. MS192 (Prokaryotes > Bacteria > Actinomycetota > Promicromonospora)
The steps and any description are KEGG's general ones. This genome's genes are matched to them by orthology.
Only part of this genome's gene assignments is listed here.
Class: Metabolism > Energy metabolism

[Serine biosynthesis, glycerate-3P => serine (module M00020, partly present)]
Step 1: 3-Phospho-D-glycerate => 3-Phosphonooxypyruvate. Reaction R01513.
Step 2: 3-Phosphonooxypyruvate => O-Phospho-L-serine. O-Phospho-L-serine + 2-Oxoglutarate <=> 3-Phosphonooxypyruvate + L-Glutamate (R04173, EC 2.6.1.52). Catalysed by phosphoserine aminotransferase: serC (ACO229_24455).
Step 3: O-Phospho-L-serine => L-Serine. O-Phospho-L-serine + H2O <=> L-Serine + Orthophosphate (R00582, EC 3.1.3.3). Catalysed by phosphoserine phosphatase: serB (ACO229_10485).

[Further reactions]
- Glycine => L-Serine. 5,10-Methylenetetrahydrofolate + Glycine + H2O <=> Tetrahydrofolate + L-Serine (R00945, EC 2.1.2.1). Catalysed by glycine hydroxymethyltransferase: glyA (ACO229_17760).
- 2-Phospho-D-glycerate <=> Phosphoenolpyruvate. 2-Phospho-D-glycerate <=> Phosphoenolpyruvate + H2O (R00658, EC 4.2.1.11). Catalysed by enolase 1/2/3: eno (ACO229_25230).
- Acetyl phosphate <=> Acetyl-CoA. Acetyl-CoA + Orthophosphate <=> CoA + Acetyl phosphate (R00230, EC 2.3.1.8). Catalysed by phosphate acetyltransferase: pta (ACO229_18215).
- Acetate <=> Acetyl-CoA. ATP + Acetate + CoA <=> AMP + Diphosphate + Acetyl-CoA (R00235, EC 6.2.1.1). Catalysed by acetyl-CoA synthetase: acs (ACO229_20210).
- 5-Amino-6-(1-D-ribitylamino)uracil => 5-Amino-5-(4-hydroxybenzyl)-6-(D-ribitylimino)-5,6-dihydrouracil. 5-Amino-6-(1-D-ribitylamino)uracil + L-Tyrosine + S-Adenosyl-L-methionine <=> 5-Amino-5-(4-hydroxybenzyl)-6-(D-ribitylimino)-5,6-dihydrouracil + Iminoglycine + L-Methionine + 5'-Deoxyadenosine (R12161, EC 2.5.1.147). Catalysed by FO synthase: cofG (ACO229_06255).
- 5-Amino-5-(4-hydroxybenzyl)-6-(D-ribitylimino)-5,6-dihydrouracil => 7,8-Didemethyl-8-hydroxy-5-deazariboflavin. 5-Amino-5-(4-hydroxybenzyl)-6-(D-ribitylimino)-5,6-dihydrouracil + S-Adenosyl-L-methionine <=> 7,8-Didemethyl-8-hydroxy-5-deazariboflavin + Ammonia + L-Methionine + 5'-Deoxyadenosine (R12162, EC 4.3.1.32). Catalysed by FO synthase: cofG.
- (2S)-Lactyl-2-diphospho-5'-guanosine + 7,8-Didemethyl-8-hydroxy-5-deazariboflavin => Coenzyme F420-0. 7,8-Didemethyl-8-hydroxy-5-deazariboflavin + (2S)-Lactyl-2-diphospho-5'-guanosine <=> Coenzyme F420-0 + GMP (R09398, EC 2.7.8.28). Catalysed by LPPG:FO 2-phospho-L-lactate transferase: cofD (ACO229_23850).
- Coenzyme F420-0 => Coenzyme F420-1. Coenzyme F420-0 + GTP + L-Glutamate <=> Coenzyme F420-1 + GDP + Orthophosphate (R09399, EC 6.3.2.31). Catalysed by dehydro coenzyme F420 reductase / coenzyme F420-0:L-glutamate ligase / coenzyme F420-1:gamma-L-glutamate ligase: cofE (ACO229_13560).
- Coenzyme F420-1 => Coenzyme F420. Coenzyme F420-1 + GTP + L-Glutamate <=> Coenzyme F420 + GDP + Orthophosphate (R09400, EC 6.3.2.34). Catalysed by dehydro coenzyme F420 reductase / coenzyme F420-0:L-glutamate ligase / coenzyme F420-1:gamma-L-glutamate ligase: cofE.
- L-Serine => 5,10-Methylenetetrahydromethanopterin. L-Serine + 5,6,7,8-Tetrahydromethanopterin <=> 5,10-Methylenetetrahydromethanopterin + Glycine + H2O (R09099, EC 2.1.2.1). Catalysed by glycine hydroxymethyltransferase: glyA.
- Enolpyruvoyl-2-diphospho-5'-guanosine + 7,8-Didemethyl-8-hydroxy-5-deazariboflavin => Dehydro coenzyme F420-0. Enolpyruvoyl-2-diphospho-5'-guanosine + 7,8-Didemethyl-8-hydroxy-5-deazariboflavin <=> GMP + Dehydro coenzyme F420-0 (R12648, EC 2.7.8.28). Catalysed by LPPG:FO 2-phospho-L-lactate transferase: cofD.
- Dehydro coenzyme F420-0 => Coenzyme F420-0. Coenzyme F420-0 + FMN <=> Dehydro coenzyme F420-0 + Reduced FMN (R12720, EC 1.3.8.17). Catalysed by dehydro coenzyme F420 reductase / coenzyme F420-0:L-glutamate ligase / coenzyme F420-1:gamma-L-glutamate ligase: cofE.
